Pathway: Lipopolysaccharide biosynthesis - Escherichia coli O7:K1 CE10
KEGG pathway eoc00540
Organism: Escherichia coli O7:K1 CE10 (Prokaryotes > Bacteria > Enterobacteria > Escherichia)
Derived from the reference map by orthology, which does not show that the pathway is active here.
Class: Metabolism > Glycan biosynthesis and metabolism

[KDO2-lipid A biosynthesis, Raetz pathway, LpxL-LpxM type (module M00060, complete in this genome)]
1. UDP-N-acetyl-alpha-D-glucosamine => UDP-3-O-(3-hydroxytetradecanoyl)-N-acetylglucosamine. (3R)-3-Hydroxytetradecanoyl-[acyl-carrier protein] + UDP-N-acetyl-alpha-D-glucosamine <=> Acyl-carrier protein + UDP-3-O-(3-hydroxytetradecanoyl)-N-acetylglucosamine (R04567, EC 2.3.1.129). Catalysed by UDP-N-acetylglucosamine acyltransferase: lpxA (CE10_0183).
2. UDP-3-O-(3-hydroxytetradecanoyl)-N-acetylglucosamine => UDP-3-O-(3-hydroxytetradecanoyl)-D-glucosamine. UDP-3-O-(3-hydroxytetradecanoyl)-N-acetylglucosamine + H2O <=> UDP-3-O-(3-hydroxytetradecanoyl)-D-glucosamine + Acetate (R04587, EC 3.5.1.108). Catalysed by UDP-3-O-[3-hydroxymyristoyl] N-acetylglucosamine deacetylase: lpxC (CE10_0098).
3. UDP-3-O-(3-hydroxytetradecanoyl)-D-glucosamine => UDP-2,3-bis(3-hydroxytetradecanoyl)glucosamine. UDP-3-O-(3-hydroxytetradecanoyl)-D-glucosamine + (3R)-3-Hydroxytetradecanoyl-[acyl-carrier protein] <=> UDP-2,3-bis(3-hydroxytetradecanoyl)glucosamine + Acyl-carrier protein (R04550, EC 2.3.1.191). Catalysed by UDP-3-O-[3-hydroxymyristoyl] glucosamine N-acyltransferase: lpxD (CE10_0181).
4. UDP-2,3-bis(3-hydroxytetradecanoyl)glucosamine => Lipid X. UDP-2,3-bis(3-hydroxytetradecanoyl)glucosamine + H2O <=> UMP + Lipid X (R04549, EC 3.6.1.54). Catalysed by UDP-2,3-diacylglucosamine hydrolase: lpxH (CE10_0498).
5. UDP-2,3-bis(3-hydroxytetradecanoyl)glucosamine + Lipid X => Lipid A disaccharide. UDP-2,3-bis(3-hydroxytetradecanoyl)glucosamine + Lipid X <=> UDP + Lipid A disaccharide (R04606, EC 2.4.1.182). Catalysed by lipid-A-disaccharide synthase: lpxB (CE10_0184).
6. Lipid A disaccharide => 2,3,2'3'-Tetrakis(3-hydroxytetradecanoyl)-D-glucosaminyl-1,6-beta-D-glucosamine 1,4'-bisphosphate. ATP + Lipid A disaccharide <=> ADP + 2,3,2'3'-Tetrakis(3-hydroxytetradecanoyl)-D-glucosaminyl-1,6-beta-D-glucosamine 1,4'-bisphosphate (R04657, EC 2.7.1.130). Catalysed by tetraacyldisaccharide 4'-kinase: lpxK (CE10_0943).
7. 2,3,2'3'-Tetrakis(3-hydroxytetradecanoyl)-D-glucosaminyl-1,6-beta-D-glucosamine 1,4'-bisphosphate => 3-Deoxy-D-manno-octulosonyl-lipid IV(A). 2,3,2'3'-Tetrakis(3-hydroxytetradecanoyl)-D-glucosaminyl-1,6-beta-D-glucosamine 1,4'-bisphosphate + CMP-3-deoxy-D-manno-octulosonate <=> 3-Deoxy-D-manno-octulosonyl-lipid IV(A) + CMP (R04658, EC 2.4.99.12). Catalysed by 3-deoxy-D-manno-octulosonic-acid transferase: waaA (CE10_4190).
8. 3-Deoxy-D-manno-octulosonyl-lipid IV(A) => KDO2-lipid IVA. 3-Deoxy-D-manno-octulosonyl-lipid IV(A) + CMP-3-deoxy-D-manno-octulosonate <=> KDO2-lipid IVA + CMP (R05074, EC 2.4.99.13). Catalysed by 3-deoxy-D-manno-octulosonic-acid transferase: waaA.
9. KDO2-lipid IVA => Lauroyl-KDO2-lipid IV(A). Dodecanoyl-[acyl-carrier protein] + KDO2-lipid IVA <=> Lauroyl-KDO2-lipid IV(A) + Acyl-carrier protein (R05146, EC 2.3.1.241). Catalysed by Kdo2-lipid IVA lauroyltransferase/acyltransferase: lpxL (CE10_1132).
10. Lauroyl-KDO2-lipid IV(A) => KDO2-lipid A. Tetradecanoyl-[acp] + Lauroyl-KDO2-lipid IV(A) <=> KDO2-lipid A + Acyl-carrier protein (R05075, EC 2.3.1.243). Catalysed by lauroyl-Kdo2-lipid IVA myristoyltransferase: lpxM (CE10_2141), msbB (CE10_5033).

[Further reactions]
- 1-Dephospho-KDO2-lipid A => 1-PEtN-KDO2-lipid A. Phosphatidylethanolamine + 1-Dephospho-KDO2-lipid A <=> Diacylglycerol + 1-PEtN-KDO2-lipid A (R12202, EC 2.7.8.43). Catalysed by lipid A ethanolaminephosphotransferase: eptA (CE10_4830).
- Undecaprenyl phosphate alpha-L-Ara4N + 2,3,2'3'-Tetrakis(3-hydroxytetradecanoyl)-D-glucosaminyl-1,6-beta-D-glucosamine 1,4'-bisphosphate => Lipid IIA. Undecaprenyl phosphate alpha-L-Ara4N + 2,3,2'3'-Tetrakis(3-hydroxytetradecanoyl)-D-glucosaminyl-1,6-beta-D-glucosamine 1,4'-bisphosphate <=> Lipid IIA + di-trans,poly-cis-Undecaprenyl phosphate (R09773, EC 2.4.2.43). Catalysed by 4-amino-4-deoxy-L-arabinose transferase: arnT (CE10_2640).
- Lipid IIA => Lipid IIB. Palmitoylphosphatidylcholine + Lipid IIA <=> 2-Acyl-sn-glycero-3-phosphocholine + Lipid IIB (R12206, EC 2.3.1.251). Catalysed by lipid IVA palmitoyltransferase: pagP (CE10_0621).
- 2,3,2'3'-Tetrakis(3-hydroxytetradecanoyl)-D-glucosaminyl-1,6-beta-D-glucosamine 1,4'-bisphosphate => Lipid IVB. Palmitoylphosphatidylcholine + 2,3,2'3'-Tetrakis(3-hydroxytetradecanoyl)-D-glucosaminyl-1,6-beta-D-glucosamine 1,4'-bisphosphate <=> 2-Acyl-sn-glycero-3-phosphocholine + Lipid IVB (R12187, EC 2.3.1.251). Catalysed by lipid IVA palmitoyltransferase: pagP.
- Undecaprenyl phosphate alpha-L-Ara4N + Lipid IVB => Lipid IIB. Undecaprenyl phosphate alpha-L-Ara4N + Lipid IVB <=> Lipid IIB + di-trans,poly-cis-Undecaprenyl phosphate (R12207, EC 2.4.2.43). Catalysed by 4-amino-4-deoxy-L-arabinose transferase: arnT.
- Deacyl-lipid IVA => Deacyl-lipid IVB. Palmitoylphosphatidylcholine + Deacyl-lipid IVA <=> 2-Acyl-sn-glycero-3-phosphocholine + Deacyl-lipid IVB (R12200, EC 2.3.1.251). Catalysed by lipid IVA palmitoyltransferase: pagP.
- KDO2-lipid IVA => (9Z)-Hexadec-9-enoyl-KDO2-lipid IV(A). Hexadecenoyl-[acyl-carrier protein] + KDO2-lipid IVA <=> (9Z)-Hexadec-9-enoyl-KDO2-lipid IV(A) + Acyl-carrier protein (R10906, EC 2.3.1.242). Catalysed by KDO2-lipid IV(A) palmitoleoyltransferase: lpxP (CE10_2755).
- (9Z)-Hexadec-9-enoyl-KDO2-lipid IV(A) => Palmitoleoyl-myristoyl-KDO2-lipid A. Tetradecanoyl-[acp] + (9Z)-Hexadec-9-enoyl-KDO2-lipid IV(A) <=> Palmitoleoyl-myristoyl-KDO2-lipid A + Acyl-carrier protein (R12197, EC 2.3.1.243). Catalysed by lauroyl-Kdo2-lipid IVA myristoyltransferase: lpxM, msbB.
- Undecaprenyl phosphate alpha-L-Ara4N + KDO2-lipid A => alpha-Kdo-(2->4)-alpha-Kdo-(2->6)-[4-P-L-Ara4N]-lipid A. KDO2-lipid A + Undecaprenyl phosphate alpha-L-Ara4N <=> alpha-Kdo-(2->4)-alpha-Kdo-(2->6)-[4-P-L-Ara4N]-lipid A + di-trans,poly-cis-Undecaprenyl phosphate (R09781, EC 2.4.2.43). Catalysed by 4-amino-4-deoxy-L-arabinose transferase: arnT.
- KDO2-lipid A => KDO2-lipid A 1-diphosphate. di-trans,poly-cis-Undecaprenyl diphosphate + KDO2-lipid A <=> di-trans,poly-cis-Undecaprenyl phosphate + KDO2-lipid A 1-diphosphate (R11186, EC 2.7.4.29). Catalysed by Kdo2-lipid A phosphotransferase: lpxT (CE10_2548).
- KDO2-lipid A => PEtN-KDO2-lipid A. Phosphatidylethanolamine + KDO2-lipid A <=> 1,2-Diacyl-sn-glycerol + PEtN-KDO2-lipid A (R11204, EC 2.7.8.42). Catalysed by KDO II ethanolaminephosphotransferase: eptB (CE10_4098).
- KDO2-lipid A => KDO2-lipid A 1-(2-aminoethyl diphosphate). Phosphatidylethanolamine + KDO2-lipid A <=> Diacylglycerol + KDO2-lipid A 1-(2-aminoethyl diphosphate) (R11555, EC 2.7.8.43). Catalysed by lipid A ethanolaminephosphotransferase: eptA.
- KDO2-lipid A 1-(2-aminoethyl diphosphate) => KDO2-lipid A 1,4'-bis(2-aminoethyl diphosphate). Phosphatidylethanolamine + KDO2-lipid A 1-(2-aminoethyl diphosphate) <=> Diacylglycerol + KDO2-lipid A 1,4'-bis(2-aminoethyl diphosphate) (R11557, EC 2.7.8.43). Catalysed by lipid A ethanolaminephosphotransferase: eptA.
- KDO2-lipid A => C16-KDO2-lipid A. Palmitoylphosphatidylcholine + KDO2-lipid A <=> 2-Acyl-sn-glycero-3-phosphocholine + C16-KDO2-lipid A (R12211, EC 2.3.1.251). Catalysed by lipid IVA palmitoyltransferase: pagP.
- Octadecanoyl-[acyl-carrier protein] + H. pylori KDO2-lipid IVA <=> Stearoyl-KDO2-lipid IVA + Acyl-carrier protein (R12193, EC 2.3.1.-). Catalysed by Kdo2-lipid IVA lauroyltransferase/acyltransferase: lpxL.
- 3-Deoxy-D-manno-octulosonyl-lipid IV(A) + CMP-3-deoxy-D-manno-octulosonate <=> Di[3-deoxy-D-manno-octulosonyl]-lipid IV(A) + CMP (R06285, EC 2.4.99.13). Catalysed by 3-deoxy-D-manno-octulosonic-acid transferase: waaA.

[Other genes on the map]
- rfaC (CE10_4180): ADP-heptose:LPS heptosyl transferase I [K02841; EC 2.4.99.23]
- rfaF (CE10_4179): ADP-heptose:LPS heptosyltransferase II [K02843; EC 2.4.99.24]
- rfaP (CE10_4187): kinase that phosphorylates core heptose of lipopolysaccharide [K02848; EC 2.7.1.235]
- ibeC (CE10_4629): invasin of brain endothelial cells, IbeC [K19353; EC 2.7.8.-]
- rfaQ (CE10_4189): lipopolysaccharide core biosynthesis protein [K02849; EC 2.4.99.25]
- CE10_5031: Glycosyl transferase [K23160]
- yibD (CE10_4175): putative glycosyl transferase [K19354; EC 2.4.1.-]
- rfaY (CE10_4184): lipopolysaccharide core biosynthesis protein [K02850; EC 2.7.1.-]
- rfaG (CE10_4188): glucosyltransferase I [K02844; EC 2.4.1.-]
- rfaI (CE10_4186): UDP-glucose:(Glucosyl) LPS alpha1, 3-glucosyltransferase [K03275; EC 2.4.1.-]
- waaV (CE10_4182): putative beta1,3-glucosyltransferase [K12983; EC 2.4.1.-]
- waaT (CE10_4185): UDP-galactose:(Glucosyl) LPS alpha1, 2-galactosyltransferase [K03276; EC 2.4.1.-]
- waaW (CE10_4183): UDP-galactose:(Galactosyl) LPS alpha1, 2-galactosyltransferase [K12985; EC 2.4.1.-]
- rfaL (CE10_4181): O-antigen ligase [K02847; EC 2.4.99.26]

[Modules complete in this genome]
- KDO2-lipid A biosynthesis, Raetz pathway, LpxL-LpxM type (M00060)
